Squalene and cholesterol synthesis in Streptococcus mutans TCI 242
Subsystem of AGORA2 Streptococcus mutans TCI 242, a genome-scale metabolic model of Streptococcus mutans TCI 242, version 2.01. It holds 7 reactions and 16 genes.

reaction | equation | compartment | EC | gene rule | PMID
(2E,6E)-farnesyl-diphosphate diphosphate-lyase(alpha-farnesene-forming) | Farnesyl diphosphate ⇌ alpha-Farnesene + Diphosphate | cytosol | - | KAM_RS0103465 or WP_002261934.1 | -
Hydroxymethylglutaryl CoA reductase (ir) | 2 proton + Hydroxymethylglutaryl-CoA + 2 Nicotinamide adenine dinucleotide - reduced → Coenzyme A + (R)-mevalonate + 2 Nicotinamide adenine dinucleotide | cytosol | 1.1.1.88 | KAM_RS0104175 or WP_011074567.1 | -
Mevalonate Kinase (ATP) Cytosol | ATP + (R)-mevalonate → (R)-5-phosphonatomevalonate(3-) + ADP + proton | cytosol | - | (KAM_RS0100815 or WP_002262028.1) or (KAM_RS0108235 or WP_002267139.1) | -
Phosphomevalonate Kinase, Cytosol | (R)-5-phosphonatomevalonate(3-) + ATP → (R)-5-Diphosphomevalonate + ADP | cytosol | - | WP_002263657.1 or KAM_RS0104155 | -
Diphosphomevalonate Decarboxylase, Cytosol | (R)-5-Diphosphomevalonate + ATP → ADP + Carbon dioxide + Isopentenyl diphosphate + hydrogenphosphate | cytosol | - | (WP_019319385.1 or KAM_RS0104150) or WP_019319384.1 | -
Isopentenyl-Diphosphate D-Isomerase | Isopentenyl diphosphate ⇌ Dimethylallyl diphosphate | cytosol | 5.3.3.2 | KAM_RS0104160 | -
Hydroxymethylglutaryl CoA synthase | Coenzyme A + proton + Hydroxymethylglutaryl-CoA ⇌ Acetoacetyl-CoA + Acetyl-CoA + Water | cytosol | 2.3.3.10 | WP_002266471.1 or KAM_RS0104180 | -